pentosephosphatepathway(non-oxidativebranch) in an organism or community that the file does not name
Subsystem of PlantCoreMetabolism v1.3.0 (cropsinsilico/ODE_FBA_Photosynthesis2021), a genome-scale metabolic model of an organism or community that the file does not name. It holds 6 reactions and 13 genes.

- RIBULOSE-5P <=> XYLULOSE-5-PHOSPHATE in the cytoplasm. RIBULP3EPIM-RXN:ribulose phosphate 3-epimerase (EC 5.1.3.1), no gene assigned.
- Glyceraldehyde3-phosphate + D-SEDOHEPTULOSE-7-P <=> RIBOSE_5P + XYLULOSE-5-PHOSPHATE in the plastid. 1TRANSKETO-RXN:Transketolase (EC 2.2.1.1), encoded by Glyma.10G293500 or Glyma.20G243500 or Glyma.11G118700.
- RIBOSE_5P <=> RIBULOSE-5P in the plastid. RIB5PISOM-RXN:Ribose 5-phosphate epimerase (EC 5.3.1.6), encoded by Glyma.15G136200 or Glyma.08G214700 or Glyma.19G243800.
- RIBULOSE-5P <=> XYLULOSE-5-PHOSPHATE in the plastid. RIBULP3EPIM-RXN:ribulose phosphate 3-epimerase (EC 5.1.3.1), encoded by Glyma.05G025300 or Glyma.17G101700.
- ERYTHROSE-4P + XYLULOSE-5-PHOSPHATE <=> Glyceraldehyde3-phosphate + FRUCTOSE-6P in the plastid. 2TRANSKETO-RXN:Transketolase (EC 2.2.1.1), no gene assigned.
- Glyceraldehyde3-phosphate + D-SEDOHEPTULOSE-7-P <=> FRUCTOSE-6P + ERYTHROSE-4P in the plastid. TRANSALDOL-RXN:Transaldolase (EC 2.2.1.2), encoded by Glyma.17G138600 or Glyma.18G139200 or Glyma.18G299100 or Glyma.15G205300 or Glyma.08G277700 or Glyma.20G243500 or Glyma.10G293500.

Genes: Glyma.10G293500, Glyma.20G243500, Glyma.11G118700, Glyma.05G025300, Glyma.17G101700, Glyma.17G138600, Glyma.18G139200, Glyma.18G299100, Glyma.15G205300, Glyma.08G277700, Glyma.15G136200, Glyma.08G214700, Glyma.19G243800